D-Amino acid metabolism - Actinoplanes sp. NBRC 14428
KEGG pathway actr00470
Organism: Actinoplanes sp. NBRC 14428 (Prokaryotes > Bacteria > Actinomycetota > Actinoplanes)
Projected from a reference pathway through KEGG orthologs, so not all of it need apply to this organism.
Class: Metabolism > Metabolism of other amino acids

Reactions:
  cis-4-Hydroxy-D-proline => 1-Pyrroline-4-hydroxy-2-carboxylate. cis-4-Hydroxy-D-proline + Oxygen <=> 1-Pyrroline-4-hydroxy-2-carboxylate + Hydrogen peroxide (R04221, EC 1.4.3.3). Catalysed by D-amino-acid oxidase: Asp14428_04650.
  D-Ornithine => 5-Amino-2-oxopentanoic acid. D-Ornithine + H2O + Oxygen <=> 5-Amino-2-oxopentanoic acid + Ammonia + Hydrogen peroxide (R02457, EC 1.4.3.3). Catalysed by D-amino-acid oxidase: Asp14428_04650.
  D-Arginine => 5-Guanidino-2-oxopentanoate. D-Arginine + H2O + Oxygen <=> 5-Guanidino-2-oxopentanoate + Ammonia + Hydrogen peroxide (R02923, EC 1.4.3.3). Catalysed by D-amino-acid oxidase: Asp14428_04650.
  L-Alanine <=> D-Alanine (R00401, EC 5.1.1.1). Catalysed by alanine racemase: alr_1 (Asp14428_37880), alr_2 (Asp14428_41570).
  D-Alanine => D-Alanyl-D-alanine. ATP + 2 D-Alanine <=> ADP + Orthophosphate + D-Alanyl-D-alanine (R01150, EC 6.3.2.4). Catalysed by D-alanine-D-alanine ligase: ddl (Asp14428_41600), ddlA_1 (Asp14428_47270), ddlA_2 (Asp14428_61290).
  D-Glutamine => D-Glutamate. D-Glutamine + H2O <=> D-Glutamate + Ammonia (R01579, EC 3.5.1.2). Catalysed by phosphoribosylformylglycinamidine synthase subunit PurQ / glutaminase: purL_2 (Asp14428_45800).
  D-Phenylalanine => Phenylpyruvate. D-Phenylalanine + H2O + Quinone <=> Phenylpyruvate + Ammonia + Hydroquinone (R01374, EC 1.4.5.1). Catalysed by D-amino-acid dehydrogenase: Asp14428_19890.
  D-Proline => 1-Pyrroline-2-carboxylate. D-Proline + Oxygen <=> 1-Pyrroline-2-carboxylate + Hydrogen peroxide (R02894, EC 1.4.3.3). Catalysed by D-amino-acid oxidase: Asp14428_04650.
  LL-2,6-Diaminoheptanedioate <=> meso-2,6-Diaminoheptanedioate (R02735, EC 5.1.1.7). Catalysed by diaminopimelate epimerase: dapF (Asp14428_63290).
  meso-2,6-Diaminoheptanedioate => L-Lysine. meso-2,6-Diaminoheptanedioate <=> L-Lysine + CO2 (R00451, EC 4.1.1.20). Catalysed by diaminopimelate decarboxylase: lysA (Asp14428_59370).
  D-Lysine <=> (2R,5S)-2,5-Diaminohexanoate (R02852, EC 5.4.3.3). Catalysed by beta-lysine 5,6-aminomutase alpha subunit: Asp14428_06240; beta-lysine 5,6-aminomutase beta subunit: Asp14428_06250.
